504.11 (emmamglass/Bacterial_Pathogens_GENRE_Database): Fatty acid elongation
Organism: Kingella kingae
7 reactions and 1 gene.
The model file names no subsystems; reactions are grouped by the subsystem or pathway that their identifiers have in BiGG, VMH, KEGG or MetaCyc, so a group may be only a fragment of its pathway.
Identifiers like dex:HWD60_13890 are KEGG genes, often of other species, which seem to stand in for this genome's matching genes.

- (S)-Hydroxyoctanoyl-CoA <=> (2E)-Octenoyl-CoA + H2O in the cytosol. Enoyl-Coa Hydratase (C8:0) (EC 4.2.1.17, 4.2.1.74), encoded by dex:HWD60_13890.
- (S)-Hydroxyhexanoyl-CoA <=> H2O + (2E)-Hexenoyl-CoA in the cytosol. Enoyl-Coa Hydratase (C6:0) (EC 4.2.1.-, 4.2.1.17, 4.2.1.74), encoded by dex:HWD60_13890.
- (S)-3-Hydroxytetradecanoyl-CoA <=> (2E)-Tetradecenoyl-CoA + H2O in the cytosol. Enoyl-Coa Hydratase (C14:0) (EC 4.2.1.17, 4.2.1.74), encoded by dex:HWD60_13890.
- (S)-3-Hydroxydodecanoyl-CoA <=> (2E)-Dodecenoyl-CoA + H2O in the cytosol. Enoyl-Coa Hydratase (C12:0) (EC 4.2.1.17, 4.2.1.74), encoded by dex:HWD60_13890.
- (S)-Hydroxydecanoyl-CoA <=> (2E)-Decenoyl-CoA + H2O in the cytosol. Enoyl-Coa Hydratase (C10:0) (EC 4.2.1.17, 4.2.1.74), encoded by dex:HWD60_13890.
- (S)-3-Hydroxyacyl-CoA <=> trans-2-Enoyl-CoA + H2O in the cytosol. (3S)-3-Hydroxyacyl-CoA hydro-lyase (EC 4.2.1.-, 4.2.1.134, 4.2.1.17), encoded by dex:HWD60_13890.
- (S)-3-Hydroxyhexadecanoyl-CoA <=> (2E)-Hexadecenoyl-CoA + H2O in the cytosol. Enoyl-Coa Hydratase (C16:0) (EC 4.2.1.17, 4.2.1.74), encoded by dex:HWD60_13890.